Opt83333_1.gapfilled (migp11/consistency-analysis): L-ascorbate utilization (and related gene clusters)
Organism: an organism or community that the file does not name
6 reactions and 7 genes.

reaction | equation | compartment | EC | gene rule | PMID
L-ascorbate 6-phosphate lactonase | L-Ascorbate 6-phosphate + H2O → 3-keto-L-gulonate-6-phosphate | cytosol | 3.1.1.- | peg.4102 | -
3-dehydro-L-gulonate-6-phosphate carboxy-lyase | H+ + 3-keto-L-gulonate-6-phosphate → L-Xylulose 5-phosphate + CO2 | cytosol | 4.1.1.85 | peg.4106 | -
L-ribulose-5-phosphate 3-epimerase | L-Xylulose 5-phosphate → L-ribulose-5-phosphate | cytosol | 5.-.-.-, 5.1.3.1, 5.1.3.22 | peg.4107 | -
L-ribulose-5-phosphate 4-epimerase | L-ribulose-5-phosphate ⇌ D-Xylulose5-phosphate | cytosol | 5.1.3.4 | (peg.3517) or (peg.4108) or (peg.62) | -
3-Dehydro-L-gulonate:NAD+ 2-oxidoreductase | 3-Dehydro-L-gulonate + NAD ⇌ H+ + NADH + 2,3-Dioxo-L-gulonate | cytosol | 1.1.1.130 | peg.3509 | -
3-Dehydro-L-gulonate:NADP+ 2-oxidoreductase | 3-Dehydro-L-gulonate + NADP ⇌ H+ + NADPH + 2,3-Dioxo-L-gulonate | cytosol | 1.1.1.130 | peg.3509 | -